One subsystem of Path2Models BMID000000140515, a genome-scale metabolic model of Clostridium perfringens (strain ATCC 13124 / NCTC 8237 / Type A): 77 reactions and 83 genes.
The model assigns no subsystems; reactions are grouped by the KEGG pathway of their KEGG reaction, so a group may be only a fragment of its pathway. Arrows are two-way because the pipeline did not curate directions.

- UDP + ADP <=> ATP + UMP(2-) in the intracellular. ATP:UMP phosphotransferase (EC 2.7.4.14, 2.7.4.22, 2.7.4.25, 2.7.4.4), encoded by CPF_1952 or CPF_1340 or MetaCyc_GHAW_1358_MONOMER or MetaCyc_GHAW_1968_MONOMER.
- uracil + 5-phosphoribosyl diphosphate <=> diphosphate(3-) + UMP(2-) in the intracellular. UMP:diphosphate phospho-alpha-D-ribosyltransferase (EC 2.4.2.9), encoded by CPF_2103 or CPF_2462 or MetaCyc_GHAW_2117_MONOMER or MetaCyc_GHAW_2477_MONOMER.
- orotate + 5-phosphoribosyl diphosphate <=> diphosphate(3-) + orotidine 5'-phosphate(3-) in the intracellular. Orotidine-5'-phosphate:diphosphate phospho-alpha-D-ribosyl-transferase (EC 2.4.2.10), encoded by CPF_1381 or MetaCyc_GHAW_1399_MONOMER.
- H(+) + orotidine 5'-phosphate(3-) <=> CO(2) + UMP(2-) in the intracellular. orotidine-5'-phosphate carboxy-lyase (UMP-forming) (EC 4.1.1.23), encoded by CPF_1384 or MetaCyc_GHAW_1402_MONOMER.
- H(+) + ADP + UMP(2-) <=> uridine + ATP in the intracellular. ATP:uridine 5'-phosphotransferase (EC 2.7.1.48), encoded by CPF_1554 or CPF_2023 or MetaCyc_GHAW_1572_MONOMER or MetaCyc_GHAW_2039_MONOMER.
- 2 H(+) + UDP + UMP(2-) <=> UTP (3-) + uridine in the intracellular. UTP:uridine 5'-phosphotransferase (EC 2.7.1.48), encoded by CPF_1554 or CPF_2023.
- H(+) + uridine + GTP <=> H(+) + GDP(2-) + UMP(2-) in the intracellular. GTP:uridine 5'-phosphotransferase (EC 2.7.1.48), encoded by CPF_1554 or CPF_2023 or MetaCyc_GHAW_1572_MONOMER or MetaCyc_GHAW_2039_MONOMER.
- H(+) + cytidine + GTP <=> H(+) + GDP(2-) + CMP in the intracellular. GTP:cytidine 5'-phosphotransferase (EC 2.7.1.-, 2.7.1.48), encoded by CPF_1554 or CPF_2023.
- 2 H(+) + UMP(2-) + IDP <=> uridine + ITP(3-) in the intracellular. ITP:uridine 5'-phosphotransferase (EC 2.7.1.48), encoded by CPF_1554 or CPF_2023.
- 2 H(+) + CMP + IDP <=> cytidine + ITP(3-) in the intracellular. ITP:cytidine 5'-phosphotransferase (EC 2.7.1.48), encoded by CPF_1554 or CPF_2023.
- H(+) + CMP + ADP <=> ATP + cytidine in the intracellular. ATP:cytidine 5'-phosphotransferase (EC 2.7.1.-, 2.7.1.48, 2.7.1.76), encoded by CPF_1554 or CPF_2023.
- 2 H(+) + UDP + CMP <=> UTP (3-) + cytidine in the intracellular. UTP:cytidine 5'-phosphotransferase (EC 2.7.1.48), encoded by CPF_1554 or CPF_2023.
- H(+) + CMP + dADP <=> dATP + cytidine in the intracellular. dATP:cytidine 5'-phosphotransferase (EC 2.7.1.48), encoded by CPF_1554 or CPF_2023.
- 2 H(+) + CMP + dGDP <=> cytidine + dGTP(3-) in the intracellular. dGTP:cytidine 5'-phosphotransferase (EC 2.7.1.48), encoded by CPF_1554 or CPF_2023.
- 2 H(+) + dTDP + CMP <=> cytidine + dTTP(3-) in the intracellular. dTTP:cytidine 5'-phosphotransferase (EC 2.7.1.48), encoded by CPF_1554 or CPF_2023.
- 2 H(+) + CMP + dCDP <=> cytidine + dCTP(3-) in the intracellular. dCTP:cytidine 5'-phosphotransferase (EC 2.7.1.48), encoded by CPF_1554 or CPF_2023.
- 2 H(+) + CMP + dUDP <=> cytidine + dUTP(3-) in the intracellular. dUTP:cytidine 5'-phosphotransferase (EC 2.7.1.48), encoded by CPF_1554 or CPF_2023.
- H(+) + H2O + cytidine <=> NH4(+) + uridine in the intracellular. Cytidine aminohydrolase (EC 3.5.4.5), encoded by CPF_2273 or MetaCyc_GHAW_40_MONOMER or MetaCyc_GHAW_1340_MONOMER or MetaCyc_GHAW_2287_MONOMER.
- 2 H(+) + CTP(3-) + ADP + phosphate <=> UTP (3-) + NH4(+) + ATP in the intracellular. UTP:ammonia ligase (ADP-forming) (EC 6.3.4.2), encoded by CPF_2472.
- H(+) + H2O + cytosine <=> NH4(+) + uracil in the intracellular. Cytosine aminohydrolase (EC 3.5.4.1), encoded by CPF_0750 or MetaCyc_GHAW_768_MONOMER.
- H(+) + H2O + dCMP(2-) <=> NH4(+) + dUMP in the intracellular. dCMP aminohydrolase (EC 3.5.4.12, 3.5.4.14), encoded by CPF_1322 or MetaCyc_GHAW_40_MONOMER or MetaCyc_GHAW_1340_MONOMER.
- H(+) + (6R)-5,10-methylenetetrahydrofolate + dUMP + NADPH <=> dTMP + NADP(+) + (6S)-5,6,7,8-tetrahydrofolate in the intracellular. 5,10-methylenetetrahydrofolate,NADPH:dUMP C-methyltransferase (EC 2.1.1.148), encoded by CPF_2735 or MetaCyc_GHAW_2752_MONOMER.
- H(+) + dTMP + ADP <=> ATP + thymidine in the intracellular. ATP:thymidine 5'-phosphotransferase (EC 2.7.1.21), encoded by CPF_2468 or MetaCyc_GHAW_2483_MONOMER.
- thymidine + phosphate <=> thymine + 2-deoxy-alpha-D-ribose 1-phosphate(2-) in the intracellular. thymidine:phosphate deoxy-alpha-D-ribosyltransferase (EC 2.4.2.2, 2.4.2.4), encoded by MetaCyc_GHAW_2076_MONOMER.
- 2'-deoxyuridine + phosphate <=> uracil + 2-deoxy-alpha-D-ribose 1-phosphate(2-) in the intracellular. deoxyuridine:orthophosphate 2-deoxy-D-ribosyltransferase (EC 2.4.2.1, 2.4.2.2, 2.4.2.23, 2.4.2.4), encoded by CPF_0386 or CPF_1652 or CPF_2818 or MetaCyc_GHAW_2076_MONOMER.
- uridine + phosphate <=> uracil + alpha-D-ribose 1-phosphate(2-) in the intracellular. Uridine:phosphate alpha-D-ribosyltransferase (EC 2.4.2.2, 2.4.2.3), encoded by CPF_0375 or MetaCyc_GHAW_390_MONOMER or MetaCyc_GHAW_2076_MONOMER.
- cytidine + phosphate <=> alpha-D-ribose 1-phosphate(2-) + cytosine in the intracellular. Cytidine:orthophosphate alpha-D-ribosyltransferase (EC 2.4.2.2), encoded by CPF_2062.
- H2O + cytidine <=> beta-D-ribose + cytosine in the intracellular. Cytidine ribohydrolase (EC 3.2.2.1, 3.2.2.3, 3.2.2.8), encoded by CPF_2062.
- H2O + pseudouridine 5'-phosphate(2-) <=> uracil + D-ribose 5-phosphate in the intracellular. uracil hydro-lyase (adding D-ribose 5-phosphate;pseudouridine-5'-phosphate-forming) (EC 3.2.-.-, 4.2.1.70), encoded by MetaCyc_GHAW_1953_MONOMER.
- H(+) + H2O + 5-methylcytosine <=> NH4(+) + thymine in the intracellular. 5-Methylcytosine aminohydrolase (EC 3.5.4.1), encoded by CPF_0750.
- H(+) + H2O + 2'-deoxycytidine <=> NH4(+) + 2'-deoxyuridine in the intracellular. Deoxycytidine aminohydrolase (EC 3.5.4.14, 3.5.4.5), encoded by CPF_2273.
- H(+) + dUMP + ADP <=> ATP + 2'-deoxyuridine in the intracellular. ATP:deoxyuridine 5'-phosphotransferase (EC 2.7.1.21, 2.7.1.76), encoded by CPF_2468 or MetaCyc_GHAW_2483_MONOMER.
- H(+) + H2O + dCTP(3-) <=> NH4(+) + dUTP(3-) in the intracellular. dCTP aminohydrolase (EC 3.5.4.13, 3.5.4.14), no gene assigned.
- 2 H(+) + dUDP + UMP(2-) <=> uridine + dUTP(3-) in the intracellular. dUTP:uridine 5'-phosphotransferase (EC 2.7.1.48), encoded by CPF_1554 or CPF_2023.
- thioredoxin disulfide + H2O + dUTP(3-) <=> UTP (3-) + thioredoxin in the intracellular. 2'-Deoxyuridine 5'-triphosphate:oxydized-thioredoxin 2'-oxidoreductase (EC 1.17.4.2), encoded by CPF_0922 or CPF_2830.
- thioredoxin + UDP <=> thioredoxin disulfide + H2O + dUDP in the intracellular. 2'-Deoxyuridine 5'-diphosphate:oxidized-thioredoxin 2'-oxidoreductase (EC 1.17.4.1), encoded by CPF_2670 or CPF_2671 or MetaCyc_GHAW_2687_MONOMER or MetaCyc_GHAW_2688_MONOMER.
- H(+) + ATP + dUDP <=> dUTP(3-) + ADP in the intracellular. ATP:dUDP phosphotransferase (EC 2.7.4.6), encoded by CPF_2227 or MetaCyc_GHAW_2241_MONOMER.
- H2O + dUTP(3-) <=> H(+) + diphosphate(3-) + dUMP in the intracellular. dUTP nucleotidohydrolase (EC 3.6.1.19, 3.6.1.23), encoded by CPF_0669 or CPF_1722 or CPF_2535 or MetaCyc_GHAW_687_MONOMER or MetaCyc_GHAW_1738_MONOMER.
- (6R)-5,10-methylenetetrahydrofolate + dUMP <=> dTMP + dihydrofolate(2-) in the intracellular. 5,10-Methylenetetrahydrofolate:dUMP C-methyltransferase (EC 2.1.1.45), encoded by MetaCyc_GHAW_54_MONOMER.
- dTDP + ADP <=> dTMP + ATP in the intracellular. ATP:dTMP phosphotransferase (EC 2.7.4.12, 2.7.4.9), no gene assigned.
- diphosphate(3-) + A 3'-phosphopolynucleotide <=> UTP (3-) + A 3'-phosphopolynucleotide in the intracellular. UTP:RNA uridylyltransferase (EC 2.7.7.48, 2.7.7.52, 2.7.7.6), encoded by CPF_2000 or CPF_2685 or CPF_2721 or CPF_2722.
- UDP + A 3'-phosphopolynucleotide <=> A 3'-phosphopolynucleotide + phosphate in the intracellular. polyribonucleotide:phosphate uridylyltransferase (EC 2.7.7.8), encoded by CPF_1934.
- A 3'-phosphopolynucleotide + CTP(3-) <=> diphosphate(3-) + A 3'-phosphopolynucleotide in the intracellular. CTP:RNA cytidylyltransferase (DNA-directed) (EC 2.7.7.48, 2.7.7.6), encoded by CPF_2000 or CPF_2685 or CPF_2721 or CPF_2722.
- CDP + A 3'-phosphopolynucleotide <=> A 3'-phosphopolynucleotide + phosphate in the intracellular. polyribonucleotide:phosphate cytidylyltransferase (EC 2.7.7.8), encoded by CPF_1934.
- diphosphate(3-) + DNA <=> dCTP(3-) + DNA in the intracellular. Deoxycytidine triphosphate:DNA deoxynucleotidyltransferase (DNA-directed) (EC 2.7.7.7), encoded by CPF_0002 or CPF_0052 or CPF_1655 or CPF_1920 or CPF_1945 or CPF_2250 or CPF_2300 or CPF_2759.
- 2 H(+) + dCDP + UMP(2-) <=> uridine + dCTP(3-) in the intracellular. dCTP:uridine 5'-phosphotransferase (EC 2.7.1.48), encoded by CPF_1554 or CPF_2023.
- thioredoxin + CTP(3-) <=> thioredoxin disulfide + H2O + dCTP(3-) in the intracellular. 2'-Deoxyuridine 5'-triphosphate:oxydized-thioredoxin 2'-oxidoreductase (EC 1.17.4.2), encoded by CPF_0922 or CPF_2830.
- H(+) + ATP + dCDP <=> dCTP(3-) + ADP in the intracellular. ATP:dCDP phosphotransferase (EC 2.7.4.6), encoded by CPF_2227 or MetaCyc_GHAW_2241_MONOMER.
- H(+) + thioredoxin disulfide + NADPH <=> thioredoxin + NADP(+) in the intracellular. NADPH:oxidized-thioredoxin oxidoreductase (EC 1.6.4.5, 1.8.1.9), encoded by CPF_0785 or CPF_2663 or CPF_2750 or MetaCyc_GHAW_2680_MONOMER or MetaCyc_GHAW_2767_MONOMER.
- thioredoxin + CDP <=> thioredoxin disulfide + H2O + dCDP in the intracellular. 2'-Deoxycytidine diphosphate:oxidized-thioredoxin 2'-oxidoreductase (EC 1.17.4.1), encoded by CPF_2670 or CPF_2671.
- dCDP + ADP <=> dCMP(2-) + ATP in the intracellular. ATP:dCMP phosphotransferase (EC 2.7.4.14, 2.7.4.25, 2.7.4.-), encoded by CPF_1340 or MetaCyc_GHAW_1358_MONOMER.
- H2O + dCDP <=> H(+) + dCMP(2-) + phosphate in the intracellular. dCDP nucleotidohydrolase (EC 3.6.1.12, 3.6.1.15, 3.6.1.19, 3.6.1.6, 3.6.1.9), encoded by CPF_1340.
- H(+) + dADP + UMP(2-) <=> dATP + uridine in the intracellular. dATP:uridine 5'-phosphotransferase (EC 2.7.1.48), encoded by CPF_1554 or CPF_2023.
- 2 H(+) + dGDP + UMP(2-) <=> uridine + dGTP(3-) in the intracellular. dGTP:uridine 5'-phosphotransferase (EC 2.7.1.48), encoded by CPF_1554 or CPF_2023.
- 2 H(+) + dTDP + UMP(2-) <=> uridine + dTTP(3-) in the intracellular. dTTP:uridine 5'-phosphotransferase (EC 2.7.1.48), encoded by CPF_1554 or CPF_2023.
- diphosphate(3-) + DNA <=> dTTP(3-) + DNA in the intracellular. deoxythymidine triphosphate:DNA deoxynucleotidyltransferase (DNA-directed) (EC 2.7.7.7), encoded by CPF_0002 or CPF_0052 or CPF_1655 or CPF_1920 or CPF_1945 or CPF_2250 or CPF_2300 or CPF_2759.
- H(+) + dTDP + ATP <=> dTTP(3-) + ADP in the intracellular. ATP:dTDP phosphotransferase (EC 2.7.4.6), encoded by CPF_2227 or MetaCyc_GHAW_2241_MONOMER.
- H2O + 3'-UMP <=> uridine + phosphate in the intracellular. Uridine 3'-monophosphate phosphohydrolase (EC 3.1.3.6), encoded by CPF_2206 or CPF_2207.
- H(+) + diphosphate(3-) + UMP(2-) <=> UTP (3-) + H2O in the intracellular. Uridine triphosphate pyrophosphohydrolase (EC 3.1.3.31, 3.1.4.1, 3.6.1.19, 3.6.1.23, 3.6.1.8, 3.6.1.9), encoded by CPF_2535.
- H(+) + UDP + ATP <=> UTP (3-) + ADP in the intracellular. ATP:UDP phosphotransferase (EC 2.7.4.6), encoded by CPF_2227 or MetaCyc_GHAW_2241_MONOMER.
- 2 H(+) + CTP(3-) + ADP + L-glutamate + phosphate <=> UTP (3-) + H2O + ATP + L-glutamine zwitterion in the intracellular. UTP:L-glutamine amido-ligase (ADP-forming) (EC 6.3.4.2), encoded by CPF_2472 or MetaCyc_GHAW_2487_MONOMER.
- H2O + 2 ATP + L-glutamine zwitterion + bicarbonate <=> 2 H(+) + carbamoyl phosphate(2-) + 2 ADP + L-glutamate + phosphate in the intracellular. hydrogen-carbonate:L-glutamine amido-ligase (ADP-forming, carbamate-phosphorylating) (EC 6.3.5.5), encoded by CPF_2897 or CPF_2898 or MetaCyc_GHAW_2917_MONOMER or MetaCyc_GHAW_2918_MONOMER.
- H(+) + N-carbamoyl-L-aspartate(2-) + phosphate <=> carbamoyl phosphate(2-) + L-aspartate(1-) in the intracellular. carbamoyl-phosphate:L-aspartate carbamoyltransferase (EC 2.1.3.2), encoded by CPF_1387 or MetaCyc_GHAW_1405_MONOMER.
- H(+) + H(+) + UDP + phosphate <=> UTP (3-) + H2O in the intracellular. UTP phosphohydrolase (EC 3.1.3.31, 3.1.3.8, 3.6.1.15, 3.6.1.28, 3.6.1.3, 3.6.1.39, 3.6.1.5, 3.6.1.6, 3.6.1.9, 3.6.3.44, 3.6.4.1, 3.6.4.12, 3.6.4.13, 3.6.4.2, 3.6.4.8, 3.6.4.9), no gene assigned.
- H2O + 3'-CMP <=> cytidine + phosphate in the intracellular. Cytidine 3'-phosphate phosphohydrolase (EC 3.1.3.6), encoded by CPF_2206 or CPF_2207.
- UDP + H2O <=> H(+) + UMP(2-) + phosphate in the intracellular. UDP phosphohydrolase (EC 3.1.3.31, 3.6.1.15, 3.6.1.22, 3.6.1.42, 3.6.1.5, 3.6.1.6, 3.6.1.9, 3.6.4.9), no gene assigned.
- orotate + succinate(2-) <=> (S)-dihydroorotate + fumarate(2-) in the intracellular. (S)-dihydroorotate:fumarate oxidoreductase (EC 1.3.98.1), encoded by CPF_1382 or MetaCyc_GHAW_1400_MONOMER.
- H2O + (S)-dihydroorotate <=> H(+) + N-carbamoyl-L-aspartate(2-) in the intracellular. (S)-dihydroorotate amidohydrolase (EC 3.5.2.3), encoded by CPF_1385 or MetaCyc_GHAW_1403_MONOMER.
- orotate + a quinol <=> a quinone + (S)-dihydroorotate in the intracellular. (S)-dihydroorotate:quinone oxidoreductase (EC 1.3.5.2), encoded by CPF_1382.
- H(+) + NADH(2-) + orotate <=> (S)-dihydroorotate + NAD(+) in the intracellular. (S)-dihydroorotate:NAD+ oxidoreductase (EC 1.3.1.14, 1.3.3.2, 1.3.99.11), encoded by CPF_1382.
- H(+) + pseudouridine 5'-phosphate(2-) + ADP <=> ATP + pseudouridine in the intracellular. ATP:pseudouridine 5'-phosphotransferase (EC 2.7.1.83), encoded by CPF_1733 or MetaCyc_GHAW_1749_MONOMER.
- H2O + 2',3'-cyclic UMP <=> H(+) + 3'-UMP in the intracellular. 2',3'-Cyclic UMP 3'-nucleotidohydrolase (EC 3.1.4.16), encoded by CPF_2206 or CPF_2207.
- H2O + 2',3'-cyclic CMP <=> H(+) + 3'-CMP in the intracellular. 2',3'-Cyclic CMP 3'-nucleotidohydrolase (EC 3.1.4.16), encoded by CPF_2206 or CPF_2207.
- H(+) + CDP + ATP <=> CTP(3-) + ADP in the intracellular. ATP:CDP phosphotransferase (EC 2.7.4.3, 2.7.4.6), encoded by CPF_2227 or MetaCyc_GHAW_2241_MONOMER.
- H2O + CTP(3-) <=> H(+) + CDP + phosphate in the intracellular. CTP phosphohydrolase (EC 3.1.3.2, 3.1.3.8, 3.1.4.16, 3.1.4.37, 3.6.1.15, 3.6.1.28, 3.6.1.3, 3.6.1.5, 3.6.1.6, 3.6.1.9, 3.6.3.44, 3.6.4.1, 3.6.4.12, 3.6.4.13, 3.6.4.2, 3.6.4.8, 3.6.4.9), no gene assigned.
- CDP + ADP <=> ATP + CMP in the intracellular. ATP:CMP phosphotransferase (EC 2.7.4.14, 2.7.4.25, 2.7.4.3), encoded by CPF_1340 or MetaCyc_GHAW_1358_MONOMER.
- H2O + CDP <=> H(+) + CMP + phosphate in the intracellular. CDP phosphohydrolase (EC 3.1.3.2, 3.1.3.31, 3.1.4.16, 3.1.4.37, 3.6.1.15, 3.6.1.5, 3.6.1.6, 3.6.1.9, 3.6.4.9), no gene assigned.

Genes: CPF_2670, CPF_2671, MetaCyc_GHAW_2687_MONOMER, MetaCyc_GHAW_2688_MONOMER, CPF_1952, CPF_1340, MetaCyc_GHAW_1358_MONOMER, MetaCyc_GHAW_1968_MONOMER, CPF_2735, MetaCyc_GHAW_2752_MONOMER, CPF_2897, CPF_2898, MetaCyc_GHAW_2917_MONOMER, MetaCyc_GHAW_2918_MONOMER, CPF_1387, MetaCyc_GHAW_1405_MONOMER, CPF_1385, MetaCyc_GHAW_1403_MONOMER, CPF_1382, MetaCyc_GHAW_1400_MONOMER, CPF_1381, MetaCyc_GHAW_1399_MONOMER, CPF_1934, CPF_2000, CPF_2685, CPF_2721, CPF_2722, CPF_2227, MetaCyc_GHAW_2241_MONOMER, CPF_2472, MetaCyc_GHAW_2487_MONOMER, CPF_2103, CPF_2462, MetaCyc_GHAW_2117_MONOMER, MetaCyc_GHAW_2477_MONOMER, CPF_1554, CPF_2023, MetaCyc_GHAW_1572_MONOMER, MetaCyc_GHAW_2039_MONOMER, CPF_0375, MetaCyc_GHAW_390_MONOMER, MetaCyc_GHAW_2076_MONOMER, CPF_2273, MetaCyc_GHAW_40_MONOMER, MetaCyc_GHAW_1340_MONOMER, MetaCyc_GHAW_2287_MONOMER, CPF_0750, MetaCyc_GHAW_768_MONOMER, CPF_2062, CPF_0785, CPF_2663, CPF_2750, MetaCyc_GHAW_2680_MONOMER, MetaCyc_GHAW_2767_MONOMER, CPF_0922, CPF_2830, CPF_0002, CPF_0052, CPF_1655, CPF_1920, CPF_1945, CPF_2250, CPF_2300, CPF_2759, CPF_1322, CPF_0669, CPF_1722, CPF_2535, MetaCyc_GHAW_687_MONOMER, MetaCyc_GHAW_1738_MONOMER, CPF_2468, MetaCyc_GHAW_2483_MONOMER, CPF_0386, CPF_1652, CPF_2818, CPF_1733, MetaCyc_GHAW_1749_MONOMER, CPF_1384, MetaCyc_GHAW_1402_MONOMER, CPF_2206, CPF_2207, MetaCyc_GHAW_1953_MONOMER, MetaCyc_GHAW_54_MONOMER

Subsystem: Pyrimidine metabolism